Cardiolipin Biosynthesis CL(i-13:0/a-21:0/i-22:0/i-17:0) (SMP0056535, PW057453)

Organism: Homo sapiens
Category: Metabolite Pathway / Disease

Description:
Cardiolipin (CL) is an important component of the inner mitochondrial membrane where it constitutes about 20% of the total lipid composition. It is essential for the optimal function of numerous enzymes that are involved in mitochondrial energy metabolism. (Wikipedia) Cardiolipin biosynthesis occurs mainly in the mitochondria, but there also exists an alternative synthesis route for CDP-diacylglycerol that takes place in the endoplasmic reticulum. This second route may supplement this pathway. All membrane-localized enzymes are coloured dark green in the image. First, dihydroxyacetone phosphate (or glycerone phosphate) from glycolysis is used by the cytosolic enzyme glycerol-3-phosphate dehydrogenase [NAD(+)] to synthesize sn-glycerol 3-phosphate. Second, the mitochondrial outer membrane enzyme glycerol-3-phosphate acyltransferase esterifies an acyl-group to the sn-1 position of sn-glycerol 3-phosphate to form 1-acyl-sn-glycerol 3-phosphate (lysophosphatidic acid or LPA). Third, the enzyme 1-acyl-sn-glycerol-3-phosphate acyltransferase converts LPA into phosphatidic acid (PA or 1,2-diacyl-sn-glycerol 3-phosphate) by esterifying an acyl-group to the sn-2 position of the glycerol backbone. PA is then transferred to the inner mitochondrial membrane to continue cardiolipin synthesis. Fourth, magnesium-dependent phosphatidate cytidylyltransferase catalyzes the conversion of PA into CDP-diacylglycerol. Fifth, CDP-diacylglycerol--glycerol-3-phosphate 3-phosphatidyltransferase synthesizes phosphatidylglycerophosphate (PGP). Sixth, phosphatidylglycerophosphatase and protein-tyrosine phosphatase dephosphorylates PGP to form phosphatidylglycerol (PG). Last, cardiolipin synthase catalyzes the synthesis of cardiolipin by transferring a phosphatidyl group from a second CDP-diacylglycerol to PG. It requires a divalent metal cation cofactor. Newly synthesized cardiolipins undergo remodeling, a process carried out by the enzyme tafazzin. A mutated tafazzin gene disrupts this post-synthetic remodeling and causes Barth syndrome (BTHS), an X-linked human disease (PMID: 16973164). BTHS patients seem to lack acyl specificity and consequently, many potential cardiolipin species can exist (PMID: 16226238).

Proteins:
Phosphatidate cytidylyltransferase 2 (CDS2, O95674); Cardiolipin synthase (CRLS1, Q9UJA2); CDP-diacylglycerol--glycerol-3-phosphate 3-phosphatidyltransferase, mitochondrial (PGS1, Q32NB8); Glycerol-3-phosphate acyltransferase 1, mitochondrial (GPAM, Q9HCL2); Glycerol-3-phosphate dehydrogenase [NAD(+)], cytoplasmic (GPD1, P21695); Phosphatidylglycerophosphatase and protein-tyrosine phosphatase 1 (PTPMT1, Q8WUK0); 1-acyl-sn-glycerol-3-phosphate acyltransferase epsilon (AGPAT5, Q9NUQ2)

Metabolites:
Anteisoheneicosanoyl-CoA; CDP-DG(i-13:0/a-21:0); CDP-DG(i-22:0/i-17:0); CL(i-13:0/a-21:0/i-22:0/i-17:0); Coenzyme A; Cytidine monophosphate; Cytidine triphosphate; Dihydroxyacetone phosphate; Glycerol 3-phosphate; Hydrogen Ion; Isotridecanoyl-CoA; LPA(i-13:0/0:0); NAD; NADH; PA(i-13:0/a-21:0); PG(i-13:0/a-21:0); PGP(i-13:0/a-21:0); Phosphate; Pyrophosphate; Water

Reactions:
1. NADH + Dihydroxyacetone phosphate + Hydrogen Ion => NAD + Glycerol 3-phosphate; catalyst: Glycerol-3-phosphate dehydrogenase [NAD(+)], cytoplasmic (GPD1)
2. Isotridecanoyl-CoA + Glycerol 3-phosphate => Coenzyme A + LPA(i-13:0/0:0); catalyst: Glycerol-3-phosphate acyltransferase 1, mitochondrial (GPAM)
3. LPA(i-13:0/0:0) + Anteisoheneicosanoyl-CoA => Coenzyme A + PA(i-13:0/a-21:0); catalyst: 1-acyl-sn-glycerol-3-phosphate acyltransferase epsilon (AGPAT5)
4. Cytidine triphosphate + PA(i-13:0/a-21:0) => Pyrophosphate + CDP-DG(i-13:0/a-21:0); catalyst: Phosphatidate cytidylyltransferase 2 (CDS2); EC 2.7.7.41
5. CDP-DG(i-13:0/a-21:0) + Glycerol 3-phosphate => Cytidine monophosphate + PGP(i-13:0/a-21:0); catalyst: CDP-diacylglycerol--glycerol-3-phosphate 3-phosphatidyltransferase, mitochondrial (PGS1); EC 2.7.8.5
6. PGP(i-13:0/a-21:0) + Water => PG(i-13:0/a-21:0) + Phosphate; catalyst: Phosphatidylglycerophosphatase and protein-tyrosine phosphatase 1 (PTPMT1)
7. CDP-DG(i-22:0/i-17:0) + PG(i-13:0/a-21:0) => Cytidine monophosphate + CL(i-13:0/a-21:0/i-22:0/i-17:0); catalyst: Cardiolipin synthase (CRLS1)

Linked pathways:
Glycolysis via Dihydroxyacetone phosphate

References:
PMID 16678169, PMID 21173190, PMID 22409430, PMID 18238778, PMID 16460752, PMID 24549054, PMID 7772607, PMID 14702039, PMID 17974005